# Cardiolipin Biosynthesis CL(10:0/10:0/10:0/30:0) (PW003501)

Organism: Saccharomyces cerevisiae S288C
Source: YMDB

## Proteins
Probable 1-acyl-sn-glycerol-3-phosphate acyltransferase (SLC1, YDL052C, P33333); Glycerol-3-phosphate O-acyltransferase 1 (GPT1, YBL011W, P32784); Glycerol-3-phosphate O-acyltransferase 2 (GPT2, YKR067W, P36148); Lysophospholipid acyltransferase (ALE1, YOR175C, Q08548); CDP-diacylglycerol--glycerol-3-phosphate 3-phosphatidyltransferase (PGS1, YCL004W, P25578); Phosphatidate cytidylyltransferase (CDS1, YBR029C, P38221); Cardiolipin synthase (CRD1, YDL142C, Q07560); Lipase 5 (TGL5, YOR081C, Q12043); Lipase 4 (TGL4, YKR089C, P36165); Phosphatidylglycerophosphatase GEP4, mitochondrial (GEP4, YHR100C, P38812); Taz1p (N1NWI7); Cld1p (N1P9W4); Mitochondrial distribution and morphology protein 35 (MDM35, YKL053C-A, O60200); Mitochondrial distribution and morphology protein 10 (MDM10, YAL010C, P18409); Maintenance of mitochondrial morphology protein 1 (MMM1, YLL006W, P41800); Mitochondrial distribution and morphology protein 34 (MDM34, YGL219C, P53083); Phosphatidate cytidylyltransferase, mitochondrial (TAM41, YGR046W, P53230); Protein UPS1, mitochondrial (UPS1, YLR193C, Q05776); Lysophosphatidic acid:oleoyl-CoA acyltransferase 1 (LOA1, YPR139C, Q06508); Mitochondrial distribution and morphology protein 12 (MDM12, YOL009C, Q92328)

## Metabolites
Coenzyme A; Glycerol 3-phosphate; Pyrophosphate; LPA(16:0/0:0); Cytidine triphosphate; Palmityl-CoA; Dihydroxyacetone phosphate; Cytidine monophosphate; NADPH; NADP; hexadec-2-enoyl-CoA; palmitoyl-CoA; hydron; water; phosphate; PA(16:0/16:1(9Z)); CL(10:0/10:0/10:0/30:0); 1-MLCL(0:0/10:0/10:0/30:0); 2-MLCL(10:0/10:0/30:0/0:0); CDP-DG(10:0/10:0); CDP-DG(10:0/30:0); PA(10:0/10:0); Glycerone phosphate; PG(10:0/10:0); PGP(10:0/10:0)

## Reactions of these enzymes among the pathway's metabolites
1. PA(10:0/10:0) + Hydrogen Ion + Cytidine triphosphate => Pyrophosphate + CDP-DG(10:0/10:0); enzyme: Phosphatidate cytidylyltransferase (CDS1), Phosphatidate cytidylyltransferase, mitochondrial (TAM41)
2. CDP-DG(10:0/10:0) + Glycerol 3-phosphate => PGP(10:0/10:0) + hydron + Cytidine monophosphate; enzyme: CDP-diacylglycerol--glycerol-3-phosphate 3-phosphatidyltransferase (PGS1)
3. PGP(10:0/10:0) + water => phosphate + PG(10:0/10:0); enzyme: Phosphatidylglycerophosphatase GEP4, mitochondrial (GEP4)
4. PG(10:0/10:0) + CDP-DG(10:0/30:0) => Cytidine monophosphate + Hydrogen Ion + CL(10:0/10:0/10:0/30:0); enzyme: Cardiolipin synthase (CRD1)
5. CL(10:0/10:0/10:0/30:0) => 1-MLCL(0:0/10:0/10:0/30:0); enzyme: Cld1p (N1P9W4)
6. 2-MLCL(10:0/10:0/30:0/0:0) => CL(10:0/10:0/10:0/30:0); enzyme: Taz1p (N1NWI7)